One subsystem of Path2Models BMID000000140338, a genome-scale metabolic model of Flexistipes sinusarabici (strain DSM 4947 / MAS 10): 7 reactions and 6 genes.
The model assigns no subsystems; reactions are grouped by the KEGG pathway of their KEGG reaction, so a group may be only a fragment of its pathway. Arrows are two-way because the pipeline did not curate directions.

reaction | equation | compartment | EC | gene rule | PMID
alpha-D-Glucose 6-phosphate ketol-isomerase | beta-D-fructofuranose 6-phosphate(2-) ⇌ alpha-D-glucose 6-phosphate(2-) | intracellular | 5.3.1.9 | Flexsi_0966 | -
alpha-D-Glucose 1-phosphate 1,6-phosphomutase | alpha-D-glucose 6-phosphate(2-) ⇌ alpha-D-glucose 1-phosphate(2-) | intracellular | 5.4.2.10, 5.4.2.2, 5.4.2.5, 5.4.2.6, 5.4.2.8 | Flexsi_1551 | -
UTP:alpha-D-glucose-1-phosphate uridylyltransferase | H(+) + diphosphate(3-) + UDP-D-glucose(2-) ⇌ H(+) + UTP (3-) + alpha-D-glucose 1-phosphate(2-) | intracellular | 2.7.7.9 | Flexsi_1892 | -
sucrose:phosphate alpha-D-glucosyltransferase | sucrose + phosphate ⇌ beta-D-fructofuranose + alpha-D-glucose 1-phosphate(2-) | intracellular | 2.4.1.7 | Flexsi_1643 | -
ATP:alpha-D-glucose 6-phosphotransferase | H(+) + alpha-D-glucose 6-phosphate(2-) + ADP ⇌ ATP + alpha-D-glucose | intracellular | 2.7.1.1, 2.7.1.2 | Flexsi_1063 | -
alpha-D-Glucose 6-phosphate phosphohydrolase | H2O + alpha-D-glucose 6-phosphate(2-) ⇌ phosphate + alpha-D-glucose | intracellular | 3.1.3.9 | Flexsi_1063 | -
UDP-glucose:NAD+ 6-oxidoreductase | H2O + UDP-D-glucose(2-) + 2 NAD(+) ⇌ 3 H(+) + 2 NADH(2-) + UDP-alpha-D-glucuronate(3-) | intracellular | 1.1.1.22 | Flexsi_0024 | -

Subsystem: Starch and sucrose metabolism